HEPARAN SULFATE DEGRADATION in an organism or community that the file does not name
Subsystem of iCHOv1 (SBRG/bigg_models_data), a genome-scale metabolic model of an organism or community that the file does not name. It holds 27 reactions and 8 genes.

1. heparan sulfate proteoglycan protease, lysosome (endosome) (HSPASEly)
   H2O + heparan sulfate proteoglycan → heparan sulfate, free chain + protein-linked serine residue (glycosaminoglycan attachment site)  (lysosome)

2. N-acetylglucosamine-6-sulfatase, lysosomal (S6TASE1ly)
   H2O + heparan sulfate, free chain ⇌ H+ + heparan sulfate, degradation product 1 + sulfate  (lysosome)
   Genes: 100770659

3. heparan-N-sulfatase, lysosomal (HS1ly)
   H2O + heparan sulfate, degradation product 1 → H+ + heparan sulfate, degradation product 2 + sulfate  (lysosome)
   Genes: 100755391

4. heparan-glucosaminide N-acetyltransferase, lysosomal (HSAT1ly)
   Acetyl-CoA [cytosol] + heparan sulfate, degradation product 2 [lysosome] → CoA [cytosol] + H+ [lysosome] + heparan sulfate, degradation product 3 [lysosome]
   Genes: 100752593

5. alpha-N-acetylglucosaminidase, lysosomal (GLCNACASE1ly)
   H2O + heparan sulfate, degradation product 3 → N-acetyl-D-glucosamine + heparan sulfate, degradation product 4  (lysosome)
   Genes: 100757611

6. alpha-L-iduronidase, lysosomal (IDOAASE1ly)
   H2O + heparan sulfate, degradation product 4 → L-iduronate + heparan sulfate, degradation product 5  (lysosome)
   Genes: 100767663

7. N-acetylglucosamine-6-sulfatase, lysosomal (S6TASE2ly)
   H2O + heparan sulfate, degradation product 5 ⇌ H+ + sulfate + heparan sulfate, degradation product 6  (lysosome)
   Genes: 100770659

8. heparan-N-sulfatase, lysosomal (HS2ly)
   H2O + heparan sulfate, degradation product 6 → H+ + sulfate + heparan sulfate, degradation product 7  (lysosome)
   Genes: 100755391

9. heparan-glucosaminide N-acetyltransferase, lysosomal (HSAT2ly)
   Acetyl-CoA [cytosol] + heparan sulfate, degradation product 7 [lysosome] → CoA [cytosol] + H+ [lysosome] + heparan sulfate, degradation product 8 [lysosome]
   Genes: 100752593

10. alpha-N-acetylglucosaminidase, lysosomal (GLCNACASE2ly)
   H2O + heparan sulfate, degradation product 8 → N-acetyl-D-glucosamine + heparan sulfate, degradation product 9  (lysosome)
   Genes: 100757611

11. beta-glucuronidase, lysosomal (GLCAASE1ly)
   H2O + heparan sulfate, degradation product 9 → D-glucuronate + heparan sulfate, degradation product 10  (lysosome)
   Genes: (100755610) or (100757362)

12. N-acetylglucosamine-3-sulfatase, lysosomal (S3TASE1ly)
   H2O + heparan sulfate, degradation product 10 ⇌ H+ + sulfate + heparan sulfate, degradation product 11  (lysosome)

13. N-acetylglucosamine-6-sulfatase, lysosomal (S6TASE3ly)
   H2O + heparan sulfate, degradation product 11 ⇌ H+ + sulfate + heparan sulfate, degradation product 12  (lysosome)
   Genes: 100770659

14. heparan-N-sulfatase, lysosomal (HS3ly)
   H2O + heparan sulfate, degradation product 12 → H+ + sulfate + heparan sulfate, degradation product 13  (lysosome)
   Genes: 100755391

15. heparan-glucosaminide N-acetyltransferase, lysosomal (HSAT3ly)
   Acetyl-CoA [cytosol] + heparan sulfate, degradation product 13 [lysosome] → CoA [cytosol] + H+ [lysosome] + heparan sulfate, degradation product 14 [lysosome]
   Genes: 100752593

16. alpha-N-acetylglucosaminidase, lysosomal (GLCNACASE3ly)
   H2O + heparan sulfate, degradation product 14 → N-acetyl-D-glucosamine + heparan sulfate, degradation product 15  (lysosome)
   Genes: 100757611

17. iduronate-2-sulfatase, lysosomal (S2TASE1ly)
   H2O + heparan sulfate, degradation product 15 → H+ + sulfate + heparan sulfate, degradation product 16  (lysosome)
   Genes: 100763345

18. alpha-L-iduronidase, lysosomal (IDOAASE2ly)
   H2O + heparan sulfate, degradation product 16 → L-iduronate + heparan sulfate, degradation product 17  (lysosome)
   Genes: 100767663

19. N-acetylglucosamine-3-sulfatase, lysosomal (S3TASE2ly)
   H2O + heparan sulfate, degradation product 17 ⇌ H+ + sulfate + heparan sulfate, degradation product 18  (lysosome)

20. heparan-N-sulfatase, lysosomal (HS4ly)
   H2O + heparan sulfate, degradation product 18 → H+ + sulfate + heparan sulfate, degradation product 19  (lysosome)
   Genes: 100755391

21. heparan-glucosaminide N-acetyltransferase, lysosomal (HSAT4ly)
   Acetyl-CoA [cytosol] + heparan sulfate, degradation product 19 [lysosome] → CoA [cytosol] + H+ [lysosome] + heparan sulfate, degradation product 20 [lysosome]
   Genes: 100752593

22. alpha-N-acetylglucosaminidase, lysosomal (GLCNACASE4ly)
   H2O + heparan sulfate, degradation product 20 → N-acetyl-D-glucosamine + IdoA2S-beta-1,4-GlcNAc(3S)-alpha-1,4-GlcA-beta-1,3-Gal-beta-1,3-Gal-beta-1,4-Xylose  (lysosome)
   Genes: 100757611

23. iduronate-2-sulfatase, lysosomal (S2TASE2ly)
   H2O + IdoA2S-beta-1,4-GlcNAc(3S)-alpha-1,4-GlcA-beta-1,3-Gal-beta-1,3-Gal-beta-1,4-Xylose → H+ + sulfate + IdoA-beta-1,4-GlcNAc(3S)-alpha-1,4-GlcA-beta-1,3-Gal-beta-1,3-Gal-beta-1,4-Xylose  (lysosome)
   Genes: 100763345

24. alpha-L-iduronidase, lysosomal (IDOAASE3ly)
   H2O + IdoA-beta-1,4-GlcNAc(3S)-alpha-1,4-GlcA-beta-1,3-Gal-beta-1,3-Gal-beta-1,4-Xylose → L-iduronate + GlcNAc(3S)-alpha-1,4-GlcA-beta-1,3-Gal-beta-1,3-Gal-beta-1,4-Xylose  (lysosome)
   Genes: 100767663

25. N-acetylglucosamine-3-sulfatase, lysosomal (S3TASE3ly)
   H2O + GlcNAc(3S)-alpha-1,4-GlcA-beta-1,3-Gal-beta-1,3-Gal-beta-1,4-Xylose ⇌ H+ + GlcNAc-GlcA-(Gal)2-Xyl + sulfate  (lysosome)

26. alpha-N-acetylglucosaminidase, lysosomal (GLCNACASE5ly)
   H2O + GlcNAc-GlcA-(Gal)2-Xyl → N-acetyl-D-glucosamine + GlcA-beta-1,3-Gal-beta-1,3-Gal-beta-1,4-Xylose  (lysosome)
   Genes: 100757611

27. degradation of proteoglycan linkage region, lysosomal (LINKDEG1ly)
   3 H2O + GlcA-beta-1,3-Gal-beta-1,3-Gal-beta-1,4-Xylose → 2 D-Galactose + D-glucuronate + aldehydo-D-xylose  (lysosome)